A KEGG organism pathway
Organism: Dehalobacter sp. DCA (Prokaryotes > Bacteria > Clostridia > Dehalobacter)
Projected from a reference pathway through KEGG orthologs, so not all of it need apply to this organism.

[Reactions]
1-Hydroxymethylnaphthalene => 1-Naphthaldehyde. 1-Hydroxymethylnaphthalene + NAD+ <=> 1-Naphthaldehyde + NADH + H+ (R06917, EC 1.1.1.1). Catalysed by alcohol dehydrogenase: DHBDCA_p2270.
(2-Naphthyl)methanol => 2-Naphthaldehyde. (2-Naphthyl)methanol + NAD+ <=> 2-Naphthaldehyde + NADH + H+ (R06927, EC 1.1.1.1). Catalysed by alcohol dehydrogenase: DHBDCA_p2270.

Name of this pathway: Naphthalene degradation - Dehalobacter sp. DCA
KEGG pathway ded00626
Class: Metabolism > Xenobiotics biodegradation and metabolism
